One subsystem of Generated from BioCyc Pathway/Genome Database (SystemsBioinformatics/pub-data), a genome-scale metabolic model of an organism or community that the file does not name: 5 reactions and 18 genes.
The model file names no subsystems; reactions are grouped by the subsystem or pathway that their identifiers have in BiGG, VMH, KEGG or MetaCyc, so a group may be only a fragment of its pathway.

1. RXN-17114, EC 4.2.1.17
   (2E,6Z,9Z,12Z,15Z,18Z)-tetracosahexaenoyl-CoA + H2O => (3S,6Z,9Z,12Z,15Z,18Z)-3-hydroxytetracosapentaenoyl-CoA  (CCO-CYTOSOL)
   Genes: (BP3304) or (BP3277) or (BP3198) or (BP2677) or (BP2550) or (BP1808) or (BP1782) or (BP1702) or (BP0669) or (BP0635) or (BP0417) or (BP0309) or (BP0145) or (BP0029)
   Note: BIOCYC: RXN-17114

2. RXN-17115, EC 1.1.1.-
   (3S,6Z,9Z,12Z,15Z,18Z)-3-hydroxytetracosapentaenoyl-CoA + NAD+ <=> (6Z,9Z,12Z,15Z,18Z)-3-oxotetracosapentaenoyl-CoA + NADH + H+  (CCO-CYTOSOL)
   Genes: BP1917
   Note: BIOCYC: RXN-17115

3. rxn07743, EC 2.3.1.16
   (6Z,9Z,12Z,15Z,18Z)-3-oxotetracosapentaenoyl-CoA + CoA => (4Z,7Z,10Z,13Z,16Z)-docosapentaenoyl-CoA + acetyl-CoA  (CCO-CYTOSOL)
   Genes: BP2759
   Note: BIOCYC: RXN-17116

4. RXN-16112, EC 1.1.1.330
   (3R,7Z,10Z,13Z,16Z)-3-hydroxydocosatetraenoyl-CoA + NADP+ <=> (7Z,10Z,13Z,16Z)-3-oxodocosatetraenoyl-CoA + NADPH + H+  (CCO-CYTOSOL)
   Genes: (BP0772) or (BP1150)
   Note: BIOCYC: RXN-16112

5. RXN-17109, EC 1.1.1.330
   (9Z,12Z,15Z,18Z)-3-oxotetracosatetraenoyl-CoA + NADPH + H+ => (3R,9Z,12Z,15Z,18Z)-3-hydroxytetracosatetraenoyl-CoA + NADP+  (CCO-CYTOSOL)
   Genes: (BP0772) or (BP1150)
   Note: BIOCYC: RXN-17109

Subsystem: (4Z,7Z,10Z,13Z,16Z)-docosapentaenoate biosynthesis (6-desaturase)